Carbon metabolism - Acidaminococcus intestini
KEGG pathway ain01200
Organism: Acidaminococcus intestini (Prokaryotes > Bacteria > other Bacillota > Acidaminococcus)
Projected from a reference pathway through KEGG orthologs, so not all of it need apply to this organism.
Class: Pathway map

Glycolysis, core module involving three-carbon compounds (module M00002, complete in this genome):
1. Glycerone phosphate <=> D-Glyceraldehyde 3-phosphate. D-Glyceraldehyde 3-phosphate <=> Glycerone phosphate (R01015, EC 5.3.1.1). Catalysed by triosephosphate isomerase (TIM): pgk (Acin_1482).
2. D-Glyceraldehyde 3-phosphate <=> 3-Phospho-D-glyceroyl phosphate. D-Glyceraldehyde 3-phosphate + Orthophosphate + NAD+ <=> 3-Phospho-D-glyceroyl phosphate + NADH + H+ (R01061, EC 1.2.1.12). Catalysed by glyceraldehyde 3-phosphate dehydrogenase (phosphorylating): gapA (Acin_1483).
3. 3-Phospho-D-glyceroyl phosphate <=> 3-Phospho-D-glycerate. ATP + 3-Phospho-D-glycerate <=> ADP + 3-Phospho-D-glyceroyl phosphate (R01512, EC 2.7.2.3). Catalysed by phosphoglycerate kinase: pgk.
4. 3-Phospho-D-glycerate <=> 2-Phospho-D-glycerate. 2-Phospho-D-glycerate <=> 3-Phospho-D-glycerate (R01518, EC 5.4.2.12). Catalysed by 2,3-bisphosphoglycerate-independent phosphoglycerate mutase: gpm (Acin_1481).
5. 2-Phospho-D-glycerate <=> Phosphoenolpyruvate. 2-Phospho-D-glycerate <=> Phosphoenolpyruvate + H2O (R00658, EC 4.2.1.11). Catalysed by enolase 1/2/3: eno (Acin_1480).
6. Phosphoenolpyruvate => Pyruvate. ATP + Pyruvate <=> ADP + Phosphoenolpyruvate (R00200, EC 2.7.1.40). Catalysed by pyruvate kinase: pyk (Acin_1656).

Serine biosynthesis, glycerate-3P => serine (module M00020, complete in this genome):
1. 3-Phospho-D-glycerate => 3-Phosphonooxypyruvate. 3-Phospho-D-glycerate + NAD+ <=> 3-Phosphonooxypyruvate + NADH + H+ (R01513, EC 1.1.1.95). Catalysed by D-3-phosphoglycerate dehydrogenase / 2-oxoglutarate reductase: serA (Acin_1570), serA (Acin_2394).
2. 3-Phosphonooxypyruvate => O-Phospho-L-serine. O-Phospho-L-serine + 2-Oxoglutarate <=> 3-Phosphonooxypyruvate + L-Glutamate (R04173, EC 2.6.1.52). Catalysed by phosphoserine aminotransferase: serC (Acin_0249).
3. O-Phospho-L-serine => L-Serine. O-Phospho-L-serine + H2O <=> L-Serine + Orthophosphate (R00582, EC 3.1.3.3). Catalysed by phosphoserine phosphatase: gpm (Acin_1190).

Phosphate acetyltransferase-acetate kinase pathway, acetyl-CoA => acetate (module M00579, complete in this genome):
1. Acetyl-CoA <=> Acetyl phosphate. Acetyl-CoA + Orthophosphate <=> CoA + Acetyl phosphate (R00230, EC 2.3.1.8). Catalysed by phosphate acetyltransferase: pta (Acin_2042).
2. Acetyl phosphate <=> Acetate. ATP + Acetate <=> ADP + Acetyl phosphate (R00315, EC 2.7.2.1). Catalysed by acetate kinase: ackA (Acin_1629).

Reductive pentose phosphate cycle (Calvin cycle) (module M00165, partly present):
1. CO2 + D-Ribulose 1,5-bisphosphate => 3-Phospho-D-glycerate. Reaction R00024. No gene is listed for this step.
2. 3-Phospho-D-glycerate <=> 3-Phospho-D-glyceroyl phosphate. Reaction R01512 (pgk), as in step 3 of module M00002.
3. 3-Phospho-D-glyceroyl phosphate <=> D-Glyceraldehyde 3-phosphate. Reaction R01061 (gapA), as in step 2 of module M00002.
4. D-Glyceraldehyde 3-phosphate <=> Glycerone phosphate. Reaction R01015 (pgk), as in step 1 of module M00002.
5. D-Glyceraldehyde 3-phosphate + Glycerone phosphate <=> D-Fructose 1,6-bisphosphate. D-Fructose 1,6-bisphosphate <=> Glycerone phosphate + D-Glyceraldehyde 3-phosphate (R01068, EC 4.1.2.13). Catalysed by fructose-bisphosphate aldolase, class II: fbaA (Acin_1123).
6. D-Fructose 1,6-bisphosphate => D-Fructose 6-phosphate. D-Fructose 1,6-bisphosphate + H2O <=> D-Fructose 6-phosphate + Orthophosphate (R00762, EC 3.1.3.11). Catalysed by fructose-1,6-bisphosphatase II: glpX (Acin_0781).
7. D-Fructose 6-phosphate + D-Glyceraldehyde 3-phosphate <=> D-Erythrose 4-phosphate + D-Xylulose 5-phosphate (R01067, EC 2.2.1.1). Catalysed by transketolase: tktA (Acin_0390).
8. D-Erythrose 4-phosphate + Glycerone phosphate => Sedoheptulose 1,7-bisphosphate. Sedoheptulose 1,7-bisphosphate <=> Glycerone phosphate + D-Erythrose 4-phosphate (R01829, EC 4.1.2.13). Catalysed by fructose-bisphosphate aldolase, class II: fbaA.
9. From the product of step 7: D-Erythrose 4-phosphate + D-Fructose 6-phosphate <=> Sedoheptulose 7-phosphate + D-Glyceraldehyde 3-phosphate. Reaction R08575. No gene is listed for this step.
10. From the product of step 8: Sedoheptulose 1,7-bisphosphate => Sedoheptulose 7-phosphate. Reaction R01845. No gene is listed for this step.
11. Sedoheptulose 7-phosphate + D-Glyceraldehyde 3-phosphate <=> D-Ribose 5-phosphate + D-Xylulose 5-phosphate (R01641, EC 2.2.1.1). Catalysed by transketolase: tktA.
12. D-Ribose 5-phosphate <=> D-Ribulose 5-phosphate (R01056, EC 5.3.1.6). Catalysed by ribose 5-phosphate isomerase B: rpiB (Acin_0553).
13. From the product of step 11: D-Xylulose 5-phosphate <=> D-Ribulose 5-phosphate. D-Ribulose 5-phosphate <=> D-Xylulose 5-phosphate (R01529, EC 5.1.3.1). Catalysed by ribulose-phosphate 3-epimerase: rpe (Acin_0356).
14. D-Ribulose 5-phosphate => D-Ribulose 1,5-bisphosphate. Reaction R01523. No gene is listed for this step.

Glycolysis (Embden-Meyerhof pathway), glucose => pyruvate (module M00001, partly present):
1. alpha-D-Glucose => alpha-D-Glucose 6-phosphate. Reaction R01786 or R02189 or R09085. No gene is listed for this step.
2. alpha-D-Glucose 6-phosphate <=> D-Fructose 6-phosphate (R13199, EC 5.3.1.9). Catalysed by glucose-6-phosphate isomerase: pgi (Acin_2080).
3. D-Fructose 6-phosphate => D-Fructose 1,6-bisphosphate. ATP + D-Fructose 6-phosphate <=> ADP + D-Fructose 1,6-bisphosphate (R00756, EC 2.7.1.11). Catalysed by ATP-dependent phosphofructokinase / diphosphate-dependent phosphofructokinase: pfk (Acin_2217).
4. D-Fructose 1,6-bisphosphate <=> Glycerone phosphate + D-Glyceraldehyde 3-phosphate. Reaction R01068 (fbaA), as in step 5 of module M00165.
5. Glycerone phosphate <=> D-Glyceraldehyde 3-phosphate. Reaction R01015 (pgk), as in step 1 of module M00002.
6. D-Glyceraldehyde 3-phosphate <=> 3-Phospho-D-glyceroyl phosphate. Reaction R01061 (gapA), as in step 2 of module M00002.
7. 3-Phospho-D-glyceroyl phosphate <=> 3-Phospho-D-glycerate. Reaction R01512 (pgk), as in step 3 of module M00002.
8. 3-Phospho-D-glycerate <=> 2-Phospho-D-glycerate. Reaction R01518 (gpm), as in step 4 of module M00002.
9. 2-Phospho-D-glycerate <=> Phosphoenolpyruvate. Reaction R00658 (eno), as in step 5 of module M00002.
10. Phosphoenolpyruvate => Pyruvate. Reaction R00200 (pyk), as in step 6 of module M00002.

Further reactions:
- Fumarate <=> (S)-Malate. (S)-Malate <=> Fumarate + H2O (R01082, EC 4.2.1.2). Catalysed by fumarate hydratase, class II: fumC (Acin_2402).
- 4-Hydroxybutyryl-CoA <=> Crotonoyl-CoA. 4-Hydroxybutyryl-CoA <=> Crotonoyl-CoA + H2O (R10782, EC 4.2.1.120). Catalysed by 4-hydroxybutyryl-CoA dehydratase / vinylacetyl-CoA-Delta-isomerase: Acin_2034.
- Crotonoyl-CoA <=> (S)-3-Hydroxybutanoyl-CoA. (S)-3-Hydroxybutanoyl-CoA <=> Crotonoyl-CoA + H2O (R03026, EC 4.2.1.150). Catalysed by short-chain-enoyl-CoA hydratase: crt (Acin_0722).
- Acetoacetyl-CoA <=> Acetyl-CoA. 2 Acetyl-CoA <=> CoA + Acetoacetyl-CoA (R00238, EC 2.3.1.9). Catalysed by acetyl-CoA C-acetyltransferase: Acin_0440, atoB (Acin_0719).
- Acetyl-CoA <=> Pyruvate. 2 Reduced ferredoxin + Acetyl-CoA + CO2 + 2 H+ <=> 2 Oxidized ferredoxin + Pyruvate + CoA (R01196, EC 1.2.7.1, 1.2.7.11). Catalysed by 2-oxoglutarate/2-oxoacid ferredoxin oxidoreductase subunit alpha: korA (Acin_0621), korA (Acin_1568); 2-oxoglutarate/2-oxoacid ferredoxin oxidoreductase subunit beta: korB (Acin_0622), korB (Acin_1567); pyruvate-ferredoxin/flavodoxin oxidoreductase: Acin_0057, Acin_1089, Acin_2032, Acin_2290.
- Pyruvate => Phosphoenolpyruvate. ATP + Pyruvate + H2O <=> AMP + Phosphoenolpyruvate + Orthophosphate (R00199, EC 2.7.9.2). Catalysed by pyruvate, water dikinase: ppsA (Acin_2168).
- Acetyl-CoA <=> Pyruvate. Pyruvate + CoA + Oxidized flavodoxin <=> Acetyl-CoA + CO2 + Reduced flavodoxin (R10866, EC 1.2.8.1). Catalysed by pyruvate-ferredoxin/flavodoxin oxidoreductase: Acin_0057, Acin_1089, Acin_2032, Acin_2290.
- Pyruvate => Oxaloacetate. ATP + Pyruvate + HCO3- <=> ADP + Orthophosphate + Oxaloacetate (R00344, EC 6.4.1.1). Catalysed by pyruvate carboxylase: pyc (Acin_0904); pyruvate carboxylase subunit B: oadA (Acin_1086).
- Succinyl-CoA <=> 2-Oxoglutarate. 2 Reduced ferredoxin + Succinyl-CoA + CO2 + 2 H+ <=> 2 Oxidized ferredoxin + 2-Oxoglutarate + CoA (R01197, EC 1.2.7.11, 1.2.7.3). Catalysed by 2-oxoglutarate/2-oxoacid ferredoxin oxidoreductase subunit alpha: korA; 2-oxoglutarate/2-oxoacid ferredoxin oxidoreductase subunit beta: korB; 2-oxoglutarate ferredoxin oxidoreductase subunit delta: Acin_0620, korD (Acin_1569); 2-oxoglutarate ferredoxin oxidoreductase subunit gamma: korG (Acin_0623), korG (Acin_1566).
- 2-Oxoglutarate <=> Isocitrate. Isocitrate + NADP+ <=> 2-Oxoglutarate + CO2 + NADPH + H+ (R00267, EC 1.1.1.42). Catalysed by isocitrate dehydrogenase: Acin_2087.
- D-Glycerate => 2-Phospho-D-glycerate. D-Glycerate + ATP <=> 2-Phospho-D-glycerate + ADP (R08572, EC 2.7.1.165). Catalysed by glycerate 2-kinase: ttuD (Acin_0052).
- D-Glucono-1,5-lactone 6-phosphate => 6-Phospho-D-gluconate. D-Glucono-1,5-lactone 6-phosphate + H2O <=> 6-Phospho-D-gluconate (R02035, EC 3.1.1.31). Catalysed by 6-phosphogluconolactonase: pgl (Acin_0173), pgl (Acin_0597).
- (S)-Malate <=> Pyruvate. (S)-Malate + NAD+ <=> Pyruvate + CO2 + NADH + H+ (R00214, EC 1.1.1.38). Catalysed by malate dehydrogenase (oxaloacetate-decarboxylating): sfcA (Acin_1699).
- Formate + Tetrahydrofolate => 10-Formyltetrahydrofolate. Tetrahydrofolate + Formate + ATP <=> ADP + Orthophosphate + 10-Formyltetrahydrofolate (R00943, EC 6.3.4.3). Catalysed by formate--tetrahydrofolate ligase: fhs (Acin_0280).
- 10-Formyltetrahydrofolate => 5,10-Methenyltetrahydrofolate. 5,10-Methenyltetrahydrofolate + H2O <=> 10-Formyltetrahydrofolate + H+ (R01655, EC 3.5.4.9). Catalysed by methylenetetrahydrofolate dehydrogenase (NADP+) / methenyltetrahydrofolate cyclohydrolase: folD (Acin_0215); methenyltetrahydrofolate cyclohydrolase: Acin_0281.
- 5,10-Methenyltetrahydrofolate => 5,10-Methylenetetrahydrofolate. 5,10-Methylenetetrahydrofolate + NADP+ <=> 5,10-Methenyltetrahydrofolate + NADPH (R01220, EC 1.5.1.5). Catalysed by methylenetetrahydrofolate dehydrogenase (NADP+) / methenyltetrahydrofolate cyclohydrolase: folD.
- 5,10-Methylenetetrahydrofolate => 5-Methyltetrahydrofolate. 5-Methyltetrahydrofolate + NAD+ <=> 5,10-Methylenetetrahydrofolate + NADH + H+ (R07168, EC 1.5.1.54). Catalysed by methylenetetrahydrofolate reductase (NADH): metF (Acin_2234).
- Propanoyl-CoA => Propenoyl-CoA. Electron-transferring flavoprotein + Propanoyl-CoA <=> Reduced electron-transferring flavoprotein + Propenoyl-CoA (R04432, EC 1.3.8.1). Catalysed by butyryl-CoA dehydrogenase: Acin_0720.
- Oxaloacetate => Phosphoenolpyruvate. ATP + Oxaloacetate <=> ADP + Phosphoenolpyruvate + CO2 (R00341, EC 4.1.1.49). Catalysed by phosphoenolpyruvate carboxykinase (ATP): pckA (Acin_0475).
- Isocitrate <=> 2-Oxoglutarate. Isocitrate + NAD+ <=> 2-Oxoglutarate + CO2 + NADH + H+ (R00709, EC 1.1.1.41). Catalysed by isocitrate dehydrogenase (NAD+): icd (Acin_1202).
- D-Ribose 5-phosphate <=> 5-Phospho-alpha-D-ribose 1-diphosphate. ATP + D-Ribose 5-phosphate <=> AMP + 5-Phospho-alpha-D-ribose 1-diphosphate (R01049, EC 2.7.6.1). Catalysed by ribose-phosphate pyrophosphokinase: prsA (Acin_0541).
- Butanoyl-CoA => Crotonoyl-CoA. Butanoyl-CoA + FAD <=> FADH2 + Crotonoyl-CoA (R01175, EC 1.3.8.1). Catalysed by butyryl-CoA dehydrogenase: Acin_0720.
- (S)-3-Hydroxybutanoyl-CoA <=> Acetoacetyl-CoA. (S)-3-Hydroxybutanoyl-CoA + NADP+ <=> Acetoacetyl-CoA + NADPH + H+ (R01976, EC 1.1.1.157). Catalysed by 3-hydroxybutyryl-CoA dehydrogenase: paaH (Acin_0721), paaH (Acin_1270).
- alpha-D-Glucose 6-phosphate <=> beta-D-Fructose 6-phosphate (R02740, EC 5.3.1.9). Catalysed by glucose-6-phosphate isomerase: pgi.
- L-Serine => Ammonia + Pyruvate. L-Serine <=> Pyruvate + Ammonia (R00220, EC 4.3.1.17, 4.3.1.19). Catalysed by L-serine dehydratase: sdaA (Acin_0543), sdaA (Acin_0544); threonine dehydratase: ilvA (Acin_0539).

Modules complete in this genome:
- Serine biosynthesis, glycerate-3P => serine (M00020)
- Glycolysis, core module involving three-carbon compounds (M00002)
- PRPP biosynthesis, ribose-5P => PRPP (M00005)
- Phosphate acetyltransferase-acetate kinase pathway, acetyl-CoA => acetate (M00579)
- Pyruvate oxidation, pyruvate => acetyl-CoA (M00307)
